Fatty acid synthesis in an organism or community that the file does not name
Subsystem of SRR9220434.asm1 (Gibbons-Lab/2021_microbiome_course_data), a genome-scale metabolic model of an organism or community that the file does not name. It holds 4 reactions and 1 gene.
The model file names no subsystems; reactions are grouped by the subsystem or pathway that their identifiers have in BiGG, VMH, KEGG or MetaCyc, so a group may be only a fragment of its pathway.

reaction | equation | compartment | EC | gene rule | PMID
Fatty acid biosynthesis (n-C14:1) | Dodecanoyl-ACP (n-C12:0ACP) + 2 H+ + Malonyl-[acyl-carrier protein] + NADPH => Acyl carrier protein + CO2 + H2O + NADP+ + Cis-tetradec-7-enoyl-[acyl-carrier protein] (n-C14:1) | cytosol | - | - | -
B-ketoacyl synthetase (octadecanoate) | Acetyl-CoA + 23 H+ + 8 Malonyl CoA + 16 NADPH => 8 CO2 + 9 CoA + 7 H2O + 16 NADP+ + Octadecanoate (n-C18:0) | cytosol | 2.3.1.41 | k141_21_317 | -
B-ketoacyl synthetase (n-C18:1) | Acetyl-CoA + 22 H+ + 8 Malonyl CoA + 15 NADPH => 8 CO2 + 9 CoA + 7 H2O + 15 NADP+ + Octadecenoate (n-C18:1) | cytosol | - | k141_21_317 | -
B-ketoacyl synthetase (n-C16:1) | Acetyl-CoA + 19 H+ + 7 Malonyl CoA + 13 NADPH => 7 CO2 + 8 CoA + 6 H2O + Hexadecenoate (n-C16:1) + 13 NADP+ | cytosol | - | k141_21_317 | -